Gut microbiome atlas model msp_0757: Streptomycin biosynthesis
Organism: [Clostridium] sp. 28 12 & CAG:356 (metagenomic species pangenome msp_0757)
6 reactions.
The model file names no subsystems; reactions are grouped by the subsystem or pathway that their identifiers have in BiGG, VMH, KEGG or MetaCyc, so a group may be only a fragment of its pathway.

1. ATP:D-glucose 6-phosphotransferase, EC 2.7.1.1, 2.7.1.2
   ATP + D-Glucose → ADP + D-glucose-6-phosphate  (cytosol)

2. myo-Inositol:NAD+ 2-oxidoreductase, EC 1.1.1.18
   NADH + H+ + 2-Inosose → NAD + L-Inositol  (cytosol)

3. dTTP:alpha-D-glucose-1-phosphate thymidylyltransferase, EC 2.7.7.24, 2.7.7.33
   Glucose-1-phosphate + TTP ⇌ PPi + dTDPglucose  (cytosol)

4. dTDPglucose 4,6-hydro-lyase, EC 4.2.1.46
   dTDPglucose → H2O + dTDP-4-oxo-6-deoxy-D-glucose  (cytosol)

5. dTDP-4-dehydro-6-deoxy-D-glucose 3,5-epimerase, EC 5.1.3.13
   dTDP-4-oxo-6-deoxy-D-glucose ⇌ dTDP-4-oxo-L-rhamnose  (cytosol)

6. dTDP-6-deoxy-L-mannose:NADP+ 4-oxidoreductase, EC 1.1.1.133
   NADPH + H+ + dTDP-4-oxo-L-rhamnose → NADP + dTDP-rhamnose  (cytosol)